742767.3 (emmamglass/ProbioticsAndWomensHealth), a genome-scale metabolic model of Dysgonomonas mossii DSM 22836: subsystems with one or two reactions
The model file names no subsystems; reactions are grouped by the subsystem or pathway that their identifiers have in BiGG, VMH, KEGG or MetaCyc, so a group may be only a fragment of its pathway.
Identifiers like psl:Psta_4204 are KEGG genes, often of other species, which seem to stand in for this genome's matching genes.

Ascorbate and aldarate metabolism
1. L-Gulono-1,4-lactone lactonohydrolase (rxn32924_c), EC 3.1.1.17, 3.1.1.25
   L-Gulonolactone + H2O <-> Gulonate + H+  (cytosol)
   Genes: psl:Psta_4204
2. L-ascorbate 6-phosphate lactonase (rxn07492_c), EC 3.1.1.-
   L-Ascorbate 6-phosphate + H2O <-> 3-keto-L-gulonate-6-phosphate  (cytosol)
   Genes: pib:BBD41_20635

Chloroalkane and chloroalkene degradation
1. Reduced Ferredoxin:Acetylene Oxidoreductase (Atp-Hydrolysing) (rxn06926_c), EC 1.18.6.1
   Ethyne + H2O + ATP + H+ + Reducedferredoxin <-> Ethylene + ADP + Phosphate + Oxidizedferredoxin  (cytosol)
   Genes: dti:Desti_5484
2. cis-3-Chloro-2-propene-1-ol:NAD+ oxidoreductase (rxn14089_c), EC 1.1.1.1
   cis-3-Chloro-2-propene-1-ol + NAD <-> cis-3-Chloroallyl aldehyde + NADH + H+  (cytosol)
   Genes: evi:Echvi_3219

Glycosphingolipid biosynthesis - ganglio series
1. N-Acetyl-D-galactosaminyl-(N-acetylneuraminyl)-D-galactosyl-D- glucosylceramide N-acetylhexosaminohydrolase (rxn15478_c), EC 3.2.1.52
   GM2 + H2O <-> N-Acetyl-beta-D-galactosamine + GM3  (cytosol)
   Genes: dys:G7050_11585 or dys:G7050_16550 or gdj:Gdia_1396 or bxy:BXY_42670 or scn:Solca_2762 or mrub:DEO27_011505 or fls:GLV81_17580 or fbe:FF125_09250

Biosynthesis of unsaturated fatty acids
1. rxn07573 (rxn07573_c), EC 1.1.1.-
   3-Oxostearoyl-CoA + NADPH + H+ <-> 3-Hydroxystearoyl-CoA + NADP  (cytosol)
   Genes: cfe:CF0521 or oaq:DZC78_06775 or dys:G7050_16595 or pter:C2L65_40015

Cyanoamino acid metabolism
1. (R)-Prunasin beta-D-glucohydrolase (rxn15343_c), EC 3.2.1.118
   H2O + (R)-Prunasin <-> Mandelonitrile + ALPHA-D-GLUCOSE  (cytosol)
   Genes: bis:DXK01_002960 or salh:HMF8227_00894 or nso:NIASO_01805 or fcr:HYN56_15075 or noj:EJ995_00790 or dys:G7050_02460 or dys:G7050_02095 or apib:G8C43_06425 or lpk:LACPI_0678 or tbz:BK011_00800 or ppn:Palpr_2120 or bcel:BcellWH2_03042 or bvs:BARVI_10635 or dys:G7050_04120 or dys:G7050_14995 or pgin:FRZ67_11535 or dys:G7050_15655 or dys:G7050_05330
2. amygdalin beta-glucosidase (rxn15387_c), EC 3.2.1.117
   (R)-Prunasin + ALPHA-D-GLUCOSE <-> (R)-Amygdalin + H2O  (cytosol)
   Genes: bis:DXK01_002960 or salh:HMF8227_00894 or nso:NIASO_01805 or fcr:HYN56_15075 or noj:EJ995_00790 or dys:G7050_02460 or dys:G7050_02095 or apib:G8C43_06425 or lpk:LACPI_0678 or tbz:BK011_00800 or ppn:Palpr_2120 or bcel:BcellWH2_03042 or bvs:BARVI_10635 or dys:G7050_04120 or dys:G7050_14995 or pgin:FRZ67_11535 or dys:G7050_15655 or dys:G7050_05330

Phenylpropanoid biosynthesis
1. Beta-D-Glucosyl-2-Coumarinate Glucohydrolase (rxn33569_c), EC 3.2.1.21
   beta-D-Glucosyl-2-coumarinate + H2O <-> beta-D-Glucose + 2-Coumarinate  (cytosol)
   Genes: bis:DXK01_002960 or salh:HMF8227_00894 or nso:NIASO_01805 or fcr:HYN56_15075 or noj:EJ995_00790 or dys:G7050_02460 or dys:G7050_02095 or apib:G8C43_06425 or lpk:LACPI_0678 or tbz:BK011_00800 or ppn:Palpr_2120 or bcel:BcellWH2_03042 or bvs:BARVI_10635 or dys:G7050_04120 or dys:G7050_14995 or pgin:FRZ67_11535 or dys:G7050_15655 or dys:G7050_05330
2. S-Adenosyl-L-Methionine:Caffeoyl-Coa 3-O-Methyltransferase (rxn33703_c), EC 2.1.1.104
   5-Hydroxyferuloyl-CoA + S-Adenosyl-L-methionine <-> Sinapoyl-CoA + S-Adenosyl-homocysteine + H+  (cytosol)
   Genes: dys:G7050_05740

lactose degradation II
1. 3-Ketolactose Hydrolase (rxn38162_c), EC 3.2.1.23
   3-Ketolactose + H2O <-> 3-Keto-beta-D-galactose + beta-D-Glucose  (cytosol)
   Genes: dys:G7050_00520 or alus:STSP2_02529 or dys:G7050_15035 or lrs:PX52LOC_03356 or tsc:TSC_c19250 or marf:CJ739_723 or vbh:CMV30_05015

Aminobenzoate degradation
1. Acylamide aminohydrolase (rxn03869_c), EC 3.5.1.4
   Benzamide + H2O -> Benzoate + NH3  (cytosol)
   Genes: lagg:B0E33_10030 or vei:Veis_0353
2. vanillin:NAD oxidoreductase (rxn03969_c), EC 1.2.1.67
   Vanillin + H2O + NAD <-> Vanillate + NADH + 2 H+  (cytosol)
   Genes: pstg:E8M01_18255

cyanate degradation
1. Carbonic acid hydro-lyase (rxn37640_c), EC 4.2.1.1
   H2CO3 + H+ <-> H2O + CO2  (cytosol)
   Genes: dys:G7050_15970 or dys:G7050_11750 or alg:AQULUS_11450 or dys:G7050_09810

enterobacterial common antigen biosynthesis
1. Udp-N-Acetyl-D-Glucosamine:Undecaprenyl-Phosphate N-Acetyl-D-Glucosamine Phosphotransferase (rxn08040_c), EC 2.7.8.33
   Undecaprenylphosphate + UDP-N-acetylglucosamine <-> Undecaprenyl diphospho N-acetyl-glucosamine + UMP  (cytosol)
   Genes: elz:FCS00_14730 or bun:Bun01g_39630 or ffa:FFWV33_16615 or bun:Bun01g_12450 or gur:Gura_3046

Phosphonate and phosphinate metabolism
1. acetyl-CoA:demethylphosphinothricin N-acetyltransferase (rxn14043_c), EC 2.3.1.-, 2.3.1.183
   Demethylphosphinothricin + Acetyl-CoA <-> N-Adpt + CoA + H+  (cytosol)
   Genes: rbs:RHODOSMS8_00830

Kdo transfer to lipid IVA III (Chlamydia)
1. Cmp-3-Deoxy-D-Manno-Oct-2-Ulosonate:(Kdo)2-Lipid Iva 3-Deoxy-D-Manno-Oct-2-Ulosonate Transferase [(2->8) Glycosidic Bond-Forming] (rxn16607_c), EC 2.4.99.14
   CMP-KDO + kdo2-lipid iva <-> Kdo3-lipid IVA + CMP + H+  (cytosol)
   Genes: dys:G7050_04020

N-Glycan biosynthesis
1. GDPmannose:dolichyl-phosphate O-beta-D-mannosyltransferase (rxn05918_c), EC 2.4.1.83
   GDP-mannose + Dolichyl phosphate + H+ <-> Dolichyl phosphate D-mannose + GDP  (cytosol)
   Genes: bpo:BP951000_2221 or mag:amb1082 or lbo:LBWT_4040 or dov:DSCO28_00810 or toh:BCB71_04255

Ether lipid metabolism
1. Plasmanylcholine 2-acylhydrolase (rxn07264_c), EC 3.1.1.4
   1-Radyl-2-acyl-sn-glycero-3-phosphocholine + H2O <-> 1-Alkyl-sn-glycero-3-phosphocholine + Carboxylic acid + H+  (cytosol)
   Genes: pet:PEIBARAKI_4387
2. Plasmenylethanolamine 2-acylhydrolase (rxn07256_c), EC 3.1.1.4
   Plasmenylethanolamine + H2O <-> 1-Alkenylglycerophosphoethanolamine + Carboxylic acid + H+  (cytosol)
   Genes: pet:PEIBARAKI_4387

C5-Branched dibasic acid metabolism
1. Itaconate--CoA ligase (ADP-forming) (rxn30152_c), EC 6.2.1.5
   Itaconate + ATP + CoA <-> Itaconyl-CoA + ADP + Phosphate  (cytosol)
   Genes: pet:PEIBARAKI_4773 or boa:Bovatus_00833

Naphthalene degradation
1. Alcohol:Nad+ Oxidoreductase (rxn31891_c), EC 1.1.1.1
   (2-Naphthyl)methanol + NAD <-> 2-Naphthaldehyde + NADH + H+  (cytosol)
   Genes: evi:Echvi_3219
2. 1-Hydroxymethylnaphthalene:Nad+ Oxidoreductase (rxn04726_c), EC 1.1.1.1
   1-Naphthalenemethanol + NAD <-> 1-Naphthaldehyde + NADH + H+  (cytosol)
   Genes: evi:Echvi_3219

Fatty Acid Degradation
1. primary_alcohol:NAD+ oxidoreductase (rxn05871_c), EC 1.1.1.1, 1.1.1.71
   1-Alcohol + NAD <-> RCHO + NADH + H+  (cytosol)
   Genes: evi:Echvi_3219
2. Long-Chain-3-Hydroxyacyl-Coa Dehydrogenase (rxn27455_c), EC 1.1.1.211, 1.1.1.35
   (S)-3-Hydroxybutyryl-CoA + NAD <-> Acetoacetyl-CoA + NADH + H+  (cytosol)
   Genes: lpak:GDS87_19580

Retinol metabolism
1. Retinol Dehydrogenase (rxn32074_c), EC 1.1.1.1, 1.1.1.105
   Retinol + NAD <-> Retinal + NADH + H+  (cytosol)
   Genes: evi:Echvi_3219

molybdenum cofactor biosynthesis
1. ATP:molybdopterin adenylyltransferase (rxn16574_c), EC 2.7.7.75
   Molybdopterin + ATP <-> 5'-O-{[({[(5aR,8R,9aR)-2-amino-4-oxo-6-sulfanyl-7-sulfido-3,5,5a,8,9a,10-hexahydro-4H-pyrano[3,2-g]pteridin-8-yl]methoxy}phosphinato)oxy]phosphinato}adenosine + PPi  (cytosol)
   Genes: rpne:NCTC8284_03738
2. Adenylyl-Molybdopterin:Molybdate Molybdate Transferase (Amp-Forming) (rxn16583_c), EC 2.10.1.1
   Molybdate + 5'-O-{[({[(5aR,8R,9aR)-2-amino-4-oxo-6-sulfanyl-7-sulfido-3,5,5a,8,9a,10-hexahydro-4H-pyrano[3,2-g]pteridin-8-yl]methoxy}phosphinato)oxy]phosphinato}adenosine + H+ <-> Mo-molybdopterin + H2O + AMP  (cytosol)
   Genes: iva:Isova_2221 or aai:AARI_04680 or boc:BG90_4871

Biosynthesis of ansamycins
1. 1-deoxy-1-imino-D-erythrose 4-phosphate synthase (rxn38499_c), EC 2.2.1.1
   Aminofructose 6-phosphate + ribose-5-phosphate <-> Iminoerythrose 4-phosphate + Sedoheptulose7-phosphate  (cytosol)
   Genes: dys:G7050_16255

Carbon fixation in photosynthetic organisms
1. Transketolase, Putative (rxn31366_c), EC 2.2.1.1
   D-fructose-6-phosphate + Glyceraldehyde3-phosphate <-> D-Xylulose5-phosphate + D-Erythrose4-phosphate  (cytosol)
   Genes: dys:G7050_16255
2. Sedoheptulose 1,7-Bisphosphate D-Glyceraldehyde-3-Phosphate-Lyase (rxn31868_c), EC 4.1.2.-, 4.1.2.13
   Glycerone-phosphate + D-Erythrose4-phosphate <-> Sedoheptulose 1,7-bisphosphate  (cytosol)
   Genes: dys:G7050_14720 or nwr:E3U44_12535 or dys:G7050_13700

Butirosin and neomycin biosynthesis
1. FMNH2:NAD+ oxidoreductase (rxn03974_c), EC 1.5.1.-, 1.5.1.29, 1.5.1.39
   FMNH2 + NAD <-> NADH + FMN + H+  (cytosol)
   Genes: mpi:Mpet_2012 or psil:PMA3_18105
2. FMN reductase (rxn13939_c), EC 1.5.1.-, 1.5.1.29, 1.5.1.38
   NADPH + FMN + H+ <-> NADP + FMNH2  (cytosol)
   Genes: mpi:Mpet_2012 or mbn:Mboo_1660 or pmy:Pmen_4324

Lysine degradation
1. glutarate-semialdehyde:NAD+ oxidoreductase (rxn01729_c), EC 1.2.1.20
   5-Oxopentanoate + H2O + NAD <-> Glutarate + NADH + 2 H+  (cytosol)
   Genes: psac:PSM36_2849
2. L-Lysine 2,3-aminomutase (rxn00321_c), EC 5.4.3.2
   L-Lysine <-> L-beta-Lysine  (cytosol)
   Genes: cps:CPS_3603

Limonene and pinene degradation
1. Perillyl-alcohol:NAD+ oxidoreductase (rxn02772_c), EC 1.1.1.144
   Perillyl alcohol + NAD <-> Perillaldehyde + NADH + H+  (cytosol)
   Genes: ag:AAC25032
2. 4-isopropenyl-7-methyloxepan-2-one lactonohydrolase (rxn14136_c), EC 3.1.1.83
   (4S,7R)-4-Isopropenyl-7-methyl-2-oxo-oxepanone + H2O -> (3S)-6-Hydroxy-3-isopropenyl-heptanoate + H+  (cytosol)
   Genes: ddq:DDI_1172

Xylene degradation
1. 4-Methylcatechol:oxygen 2,3-oxidoreductase(decyclizing) (rxn03607_c), EC 1.13.11.2
   4-Methylcatechol + O2 -> 2-Hydroxy-5-methyl-cis,cis-muconic semialdehyde + H+  (cytosol)
   Genes: sdj:NCTC13534_00262
2. 3-Methylcatechol:oxygen 2,3-oxidoreductase(decyclizing) (rxn02861_c), EC 1.13.11.2
   3-Methylcatechol + O2 -> 2-Hydroxy-6-oxo-hept-2,4-dienoate + H+  (cytosol)
   Genes: sdj:NCTC13534_00262

base-degraded thiamine salvage
1. 4-amino-5-aminomethyl-2-methylpyrimidine aminohydrolase (rxn16839_c), EC 3.5.99.2
   NH3 + Toxopyrimidine -> (4-amino-2-methylpyrimidin-5-yl)methanaminium + H2O + H+  (cytosol)
   Genes: dys:G7050_04640

beta-Alanine metabolism
1. L-Aspartate 1-Carboxy-Lyase (Beta-Alanine-Forming) (rxn00346_c), EC 4.1.1.11, 4.1.1.15
   L-Aspartate + H+ -> beta-Alanine + CO2  (cytosol)
   Genes: dys:G7050_17450
2. Pantoate:Beta-Alanine Ligase (Amp-Forming) (rxn35352_c), EC 6.3.2.1
   beta-Alanine + ATP + Pantoate -> PPi + AMP + 2 H+ + PAN  (cytosol)
   Genes: dys:G7050_17455

superpathway of (Kdo)2-lipid A biosynthesis
1. D-Arabinose-5-Phosphate Aldose-Ketose-Isomerase (rxn32044_c), EC 5.3.1.13
   D-Ribulose5-phosphate <-> D-Arabinose5-phosphate  (cytosol)
   Genes: dys:G7050_07275

beta-alanine biosynthesis II
1. Propionate--Coa Ligase (rxn28089_c), EC 6.2.1.1, 6.2.1.17
   ATP + CoA + Propionate -> PPi + AMP + H+ + Propionyl-CoA  (cytosol)
   Genes: dys:G7050_16390 or rch:RUM_09930

Taurine and hypotaurine metabolism
1. Acetyl-Coa:Phosphate Acetyltransferase (rxn34298_c), EC 2.3.1.8
   Phosphate + Acetyl-CoA <-> Acetylphosphate + CoA  (cytosol)
   Genes: dys:G7050_06595
2. Acetate Kinase (Ec:2.7.2.1) (rxn34299_c), EC 2.7.2.15
   ATP + Acetate <-> ADP + Acetylphosphate  (cytosol)
   Genes: dys:G7050_06585

Carotenoid biosynthesis
1. Zeaxanthin Glucosyltransferase (rxn37127_c), EC 2.4.1.276
   Zeaxanthin + 2 UDP-glucose <-> Zeaxanthin diglucoside + 2 UDP  (cytosol)
   Genes: snw:BBN63_01885 or sesp:BN6_45900

Geraniol degradation
1. 3-hydroxy-5-methylhex-4-enoyl-CoA:NAD+ oxidoreductase (rxn07883_c), EC 1.1.1.35
   3-Hydroxy-5-methylhex-4-enoyl-CoA + NAD <-> 5-Methyl-3-oxo-4-hexenoyl-CoA + NADH + H+  (cytosol)
   Genes: lpak:GDS87_19580

D-Alanine metabolism
1. ALAR (rxn38030_c), EC 5.1.1.1
   L-Alanine <-> D-Alanine  (cytosol)
   Genes: aps:CFPG_122
2. ALAALAr (rxn38070_c), EC 6.3.2.4
   2 D-Alanine + ATP -> ADP + Phosphate + H+ + Ala-Ala  (cytosol)
   Genes: psyt:DSAG12_02241 or mhi:Mhar_1007 or dys:G7050_09535 or hhy:Halhy_2387

Butanoate metabolism
1. (E)-Glutaconate CoA-transferase (rxn15439_c), EC 2.8.3.12
   (S)-2-Hydroxyglutarate + Acetyl-CoA <-> 2-Hydroxyglutaryl-CoA + Acetate  (cytosol)
   Genes: acou:A5CBH24_21700
2. Butanoyl-Coa:Phosphate Butanoyltransferase (rxn00871_c), EC 2.3.1.19
   Butyryl-CoA + Phosphate <-> Butanoylphosphate + CoA  (cytosol)
   Genes: gem:GM21_1110

superpathway of seleno-compound metabolism
1. O3-Acetyl-L-serine acetate-lyase (adding hydrogen sulfide) (rxn35480_c), EC 2.5.1.47
   O-Acetyl-L-serine + Selenide <-> Selenocysteine + Acetate  (cytosol)
   Genes: pfla:Pflav_073950 or dys:G7050_08075

Arachidonic acid metabolism
1. Glutathione: 15-HPETE oxidoreductase (rxn04841_c), EC 1.11.1.9
   15(S)-HPETE + 2 GSH -> Oxidized glutathione + 15(S)-HETE + H2O  (cytosol)
   Genes: dys:G7050_16110 or dys:G7050_01760 or lic:LIC_12648
2. Glutathione: 5-HPETE oxidoreductase (rxn04840_c), EC 1.11.1.9
   5(S)-HPETE + 2 GSH -> 5-HETE + H2O + Oxidized glutathione  (cytosol)
   Genes: dys:G7050_16110 or dys:G7050_01760 or lic:LIC_12648

acetyl-CoA fermentation to butanoate II
1. (S)-3-Hydroxybutanoyl-CoA:NADP+ oxidoreductase (rxn03861_c), EC 1.1.1.157, 1.1.1.36
   3-Hydroxybutanoyl-CoA + NADP <-> NADPH + H+ + Acetoacetyl-CoA  (cytosol)
   Genes: dys:G7050_06590

Penicillin and cephalosporin biosynthesis
1. Cephalosporin-C acetylhdrolase (rxn02196_c), EC 3.1.1.41
   Cephalosporin C + H2O <-> Deacetylcephalosporin C + Acetate + H+  (cytosol)
   Genes: dys:G7050_02435

Biosynthesis of type II polyketide products
1. R09354 (rxn16195_c)
   Plicamycin -> 4'-keto-mithramycin + 2 H+  (cytosol)
   Genes: ag:CAK50787

dTDP-3-acetamido-alpha-D-fucose biosynthesis
1. Dtdp-4-Dehydro-6-Deoxy-Alpha-D-Glucopyranose:Dtdp-3-Dehydro-6-Deoxy-Alpha-D-Galactopyranose Isomerase (rxn16742_c), EC 5.3.2.3
   dTDP-4-oxo-6-deoxy-D-glucose <-> TDP-3-keto-6-deoxy--alphaD-galactose  (cytosol)
   Genes: ag:AAS55720
2. Dtdp-3-Amino-3,6-Dideoxy-Alpha-D-Galactopyranose:2-Oxoglutarate Aminotransferase (rxn16665_c), EC 2.6.1.90
   dTDP-3-amino-3,6-dideoxy-alpha-D-galactopyranose + 2-Oxoglutarate <-> TDP-3-keto-6-deoxy--alphaD-galactose + L-Glutamate  (cytosol)
   Genes: ag:AAS55722

Polyketide sugar unit biosynthesis
1. dTDP-4-amino-4,6-dideoxy-D-glucose:2-oxoglutarate aminotransferase (rxn01999_c), EC 2.6.1.33
   dTDP-4-amino-4,6-dideoxy-D-glucose + 2-Oxoglutarate <-> L-Glutamate + dTDP-4-oxo-6-deoxy-D-glucose  (cytosol)
   Genes: pay:PAU_04327

Biosynthesis of type II polyketide backbone
1. R09259 (rxn16119_c)
   3,5,7,9,11,13,15-Heptaoxo-hexadecanoyl-[acp] <-> 7,9,12-Octaketide intermediate 1  (cytosol)
   Genes: svi:Svir_33710

pyruvate fermentation to acetate and lactate I
1. Pyruvate Dehydrogenase (rxn30418_c), EC 1.2.1.-, 1.2.1.M10, 1.2.4.1
   NAD + CoA + Pyruvate <-> NADH + CO2 + Acetyl-CoA  (cytosol)
   Genes: dys:G7050_00555 or boa:Bovatus_00154

superpathway of cytosolic glycolysis (plants), pyruvate dehydrogenase and TCA cycle
1. 2-Oxoglutarate dehydrogenase complex (rxn17745_c), EC 1.2.1.M9, 1.2.4.2, 1.8.1.4
   NAD + CoA + 2-Oxoglutarate <-> NADH + CO2 + Succinyl-CoA  (cytosol)
   Genes: dys:G7050_00555 or boa:Bovatus_00154 or dys:G7050_00545

capsaicin biosynthesis
1. rxn41088_c
   9 NADPH + 8 H+ + Isobutyryl-CoA + 2 Malonyl-acyl-carrierprotein- <-> (E)-8-methyl-6-nonenoate + 5 H2O + 9 NADP + CoA + 2 ACP  (cytosol)
2. RXN-8926 (rxn25238_c)
   3 H2O + H+ + Isobutyryl-CoA + 2 Malonyl-acyl-carrierprotein- <-> 4 O2 + CoA + 2 ACP + (E)-8-methyl-6-nonenoate  (cytosol)

iron reduction and absorption
1. RXN-9458.ce (rxn25583_c)
   2 Fe2+ [extracellular] <-> 2 Fe2+ [cytosol]

L-lysine biosynthesis I
1. L-Aspartate-4-Semialdehyde Hydro-Lyase (Adding Pyruvate And Cyclizing) (rxn01644_c), EC 4.2.1.52
   Pyruvate + L-Aspartate4-semialdehyde -> Dihydrodipicolinate + 2 H2O + H+  (cytosol)

L-methionine biosynthesis IV (archaea)
1. rxn41427_c, EC 2.8.1.m
   3 H+ + H2S + L-Aspartate4-semialdehyde + 2 Reduced-ferredoxins <-> H2O + Homocysteine + 2 Oxidized-ferredoxins  (cytosol)

assimilatory sulfate reduction II
1. SULFITE-REDUCTASE-FERREDOXIN-RXN (rxn27266_c), EC 1.8.7.1
   3 H2O + H2S + 6 Oxidized-ferredoxins <-> 6 H+ + Sulfite + 6 Reduced-ferredoxins  (cytosol)

1,3-propanediol biosynthesis (engineered)
1. D-glucose transport in via proton symport (rxn05573_c)
   D-Glucose [extracellular] + H+ [extracellular] <-> D-Glucose [cytosol] + H+ [cytosol]